# Cardiolipin Biosynthesis CL(a-13:0/a-21:0/i-24:0/25:0) (SMP0369653)

Organism: Homo sapiens
Category: Metabolite Pathway / Metabolic

## Reactions among these elements
1. Dihydroxyacetone phosphate + NADH => Glycerol 3-phosphate + NAD; catalyst: Glycerol-3-phosphate dehydrogenase [NAD(+)], cytoplasmic (GPD1)
2. Anteisotridecanoyl-CoA + Glycerol 3-phosphate => Coenzyme A + LysoPA(a-13:0/0:0); catalyst: Glycerol-3-phosphate acyltransferase (GPAM)
3. LysoPA(a-13:0/0:0) + Anteisoheneicosanoyl-CoA => PA(a-13:0/a-21:0) + Coenzyme A; catalyst: 1-Acyl-sn-glycerol-3-phosphate acyltransferase epsilon (AGPAT5)
4. Cytidine triphosphate + PA(a-13:0/a-21:0) => Pyrophosphate + CDP-DG(a-13:0/a-21:0); catalyst: Phosphatidate cytidylyltransferase 2 (CDS2)
5. CDP-DG(a-13:0/a-21:0) + Glycerol 3-phosphate => PGP(a-13:0/a-21:0) + Cytidine monophosphate; catalyst: CDP-diacylglycerol--glycerol-3-phosphate 3-phosphatidyltransferase, mitochondrial (PGS1)

## Proteins
Glycerol-3-phosphate dehydrogenase [NAD(+)], cytoplasmic (GPD1, P21695); 1-Acyl-sn-glycerol-3-phosphate acyltransferase epsilon (AGPAT5, Q9NUQ2); Phosphatidate cytidylyltransferase 2 (CDS2, O95674); CDP-diacylglycerol--glycerol-3-phosphate 3-phosphatidyltransferase, mitochondrial (PGS1, Q32NB8); Phosphatidylglycerophosphatase and protein-tyrosine phosphatase 1 (PTPMT1, Q8WUK0); Cardiolipin synthase (CRLS1, Q9UJA2); Glycerol-3-phosphate acyltransferase

## Genes in the diagram
GPAM

## Metabolites
Anteisoheneicosanoyl-CoA; Anteisotridecanoyl-CoA; CDP-DG(a-13:0/a-21:0); Coenzyme A; Cytidine monophosphate; Cytidine triphosphate; Dihydroxyacetone phosphate; Glycerol 3-phosphate; Hydrogen Ion; LysoPA(a-13:0/0:0); NAD; NADH; PA(a-13:0/a-21:0); PG(16:0/16:0); PGP(a-13:0/a-21:0); Phosphate; Pyrophosphate; Water

## Summary
Cardiolipin (CL) is an important component of the inner mitochondrial membrane where it constitutes about 20% of the total lipid composition. It is essential for the optimal function of numerous enzymes that are involved in mitochondrial energy metabolism (Wikipedia). Cardiolipin biosynthesis occurs mainly in the mitochondria, but there also exists an alternative synthesis route for CDP-diacylglycerol that takes place in the endoplasmic reticulum. This second route may supplement this pathway. All membrane-localized enzymes are coloured dark green in the image. First, dihydroxyacetone phosphate (or glycerone phosphate) from glycolysis is used by the cytosolic enzyme glycerol-3-phosphate dehydrogenase [NAD(+)] to synthesize sn-glycerol 3-phosphate. Second, the mitochondrial outer membrane enzyme glycerol-3-phosphate acyltransferase esterifies an acyl-group to the sn-1 position of sn-glycerol 3-phosphate to form 1-acyl-sn-glycerol 3-phosphate (lysophosphatidic acid or LPA). Third, the enzyme 1-acyl-sn-glycerol-3-phosphate acyltransferase converts LPA into phosphatidic acid (PA or 1,2-diacyl-sn-glycerol 3-phosphate) by esterifying an acyl-group to the sn-2 position of the glycerol backbone. PA is then transferred to the inner mitochondrial membrane to continue cardiolipin synthesis. Fourth, magnesium-dependent phosphatidate cytidylyltransferase catalyzes the conversion of PA into CDP-diacylglycerol. Fifth, CDP-diacylglycerol--glycerol-3-phosphate 3-phosphatidyltransferase synthesizes phosphatidylglycerophosphate (PGP). Sixth, phosphatidylglycerophosphatase and protein-tyrosine phosphatase dephosphorylates PGP to form phosphatidylglycerol (PG). Last, cardiolipin synthase catalyzes the synthesis of cardiolipin by transferring a phosphatidyl group from a second CDP-diacylglycerol to PG. It requires a divalent metal cation cofactor.

## References
PMID 16678169, PMID 21173190, PMID 22409430, PMID 18238778, PMID 16460752, PMID 24549054, PMID 7772607, PMID 14702039, PMID 17974005